Metabolism of other amino acids in Homo sapiens
Subsystem of blankName (saracardoso/Metabolic_Models), a genome-scale metabolic model of Homo sapiens. It holds 12 reactions and 9 genes.

1. MAR07128, EC 2.7.7.4
   ATP + H+ + selenate -> adenylylselenate + PPi  (cytosol)
   Genes: PAPSS1 or PAPSS2
   KEGG R04929; MetaNetX MNXR104310, MNXR109227

2. MAR07129, EC 2.7.1.25
   adenylylselenate + ATP -> 3-phosphoadenylylselenate + ADP + H+  (cytosol)
   Genes: PAPSS1 or PAPSS2
   KEGG R04928; MetaNetX MNXR109226, MNXR95491

3. MAR07130
   3-phosphoadenylylselenate + NADPH -> H+ + NADP+ + PAP + selenite  (cytosol)
   KEGG R04940; MetaNetX MNXR109237

4. MAR07131, EC 1.8.1.9
   4 H+ + 3 NADPH + selenite <-> 3 H2O + 3 NADP+ + selenide  (cytosol)
   Genes: TXNRD2 or TXNRD3 or TXNRD1
   KEGG R03596; MetaNetX MNXR108282

5. MAR07133, EC 4.4.1.16
   alanine + H+ + pyridoxal-phosphate + selenide <-> pyridoxine-phosphate + selenocysteine  (cytosol)
   Genes: SCLY
   KEGG R03599; MetaNetX MNXR104312, MNXR108284

6. MAR07140, EC 2.1.1.9
   H+ + SAH + se-methyl-L-selenocysteine <-> SAM + selenocysteine  (cytosol)
   KEGG R04931; MetaNetX MNXR109228

7. MAR07137, EC 4.4.1.1
   H2O + selenomethionine <-> 2-oxobutyrate + H+ + methaneselenol + NH3  (cytosol)
   Genes: CTH
   KEGG R04770; MetaNetX MNXR109104

8. MAR07141, EC 4.4.1.16
   H2O + se-methyl-L-selenocysteine -> H+ + methaneselenol + NH3 + pyruvate  (cytosol)
   Genes: SCLY
   KEGG R09366; MetaNetX MNXR112795

9. MAR07647, EC 1.4.3.3
   D-alanine + H2O + O2 -> H+ + H2O2 + NH3 + pyruvate  (peroxisome)
   Genes: DAO
   KEGG R05861; MetaNetX MNXR97134

10. MAR08689, EC 1.4.3.3
   D-arginine + H2O + O2 -> 5-guanidino-2-oxopentanoate + H+ + H2O2 + NH3  (peroxisome)
   Genes: DAO
   KEGG R02923; MetaNetX MNXR97151

11. MAR08690, EC 1.4.3.3
   D-ornithine + H2O + O2 -> 5-amino-2-oxopentanoic acid + H+ + H2O2 + NH3  (peroxisome)
   Genes: DAO
   KEGG R02457; MetaNetX MNXR97763

12. MAR13083
   H+ + hypotaurine + NADH + O2 -> H2O + NAD+ + taurine  (cytosol)
   Genes: FMO1
   Evidence: PMID 32156684